One subsystem of Path2Models BMID000000141916, a genome-scale metabolic model of Neisseria meningitidis serogroup A / serotype 4A (strain Z2491): 1 reaction and 4 genes.
The model assigns no subsystems; reactions are grouped by the KEGG pathway of their KEGG reaction, so a group may be only a fragment of its pathway. Arrows are two-way because the pipeline did not curate directions.

reaction | equation | compartment | EC | gene rule | PMID
Acetyl-CoA:carbon-dioxide ligase (ADP-forming) | H(+) + malonyl-CoA(5-) + ADP + phosphate ⇌ acetyl-CoA(4-) + ATP + bicarbonate | intracellular | 6.4.1.2 | NMA0596 or NMA0597 or NMA0880 or NMA1349 | -

Genes: NMA0596, NMA0597, NMA0880, NMA1349

Subsystem: Tetracycline biosynthesis